Gut microbiome atlas model msp_0044: Sphingolipid metabolism
Organism: Hungatella hathewayi 1 (metagenomic species pangenome msp_0044)
10 reactions.
The model file names no subsystems; reactions are grouped by the subsystem or pathway that their identifiers have in BiGG, VMH, KEGG or MetaCyc, so a group may be only a fragment of its pathway.

reaction | equation | compartment | EC | gene rule | PMID
beta-D-Galactosyl-1,4-beta-D-glucosylceramide galactohydrolase | H2O + LacCer → beta D-Galactose + Glucocerebroside | cytosol | 3.2.1.23 | - | -
D-Glucosyl-N-acylsphingosine glucohydrolase | H2O + Glucocerebroside → D-Glucose + Ceramide | cytosol | 3.2.1.45 | - | -
Acylneuraminyl hydrolase | H2O + GM4 → Neu5Ac + Cerebroside | cytosol | 3.2.1.18 | - | -
D-Galactosyl-N-acylsphingosine galactohydrolase | H2O + Cerebroside → Galactose + Ceramide | cytosol | 3.2.1.46 | - | -
D-galactosyl-N-acylsphingosine galactohydrolase | H2O + Cerebroside → Ceramide + beta D-Galactose | cytosol | 3.2.1.46 | - | -
N-acylsphingosine amidohydrolase | H2O + Dihydroceramide → Carboxylic acid + Sphinganine | cytosol | 3.5.1.23 | - | -
Phytoceramide amidohydrolase | H2O + Ceramide II → Carboxylic acid + Phytosphingosine | cytosol | 3.5.1.23 | - | -
Sulfatide sulfohydrolase | H2O + Sulfatide → Sulfate + H+ + Cerebroside | cytosol | 3.1.6.1, 3.1.6.8 | - | -
beta-D-Galactosyl-1,4-beta-D-glucosylceramide galactohydrolase | H2O + LacCer → Galactose + Glucocerebroside | cytosol | 3.2.1.23 | - | -
Digalactosylceramide galactohydrolase | H2O + Digalactosylceramide → Galactose + Cerebroside | cytosol | 3.2.1.22 | - | -